One subsystem of GCA_002959915.1 (dienerlab/2026_strain_course), a genome-scale metabolic model of an organism or community that the file does not name: 6 reactions and 4 genes.

1. L-cystathionine cysteine-lyase (deaminating; 2-oxobutanoate-forming), EC 4.4.1.1
   H2O + Cystathionine -> NH3 + 2-Oxobutyrate + L-Cysteine  (cytosol)
   Genes: PPDE01000001_1_35 or PPDE01000001_1_36 or PPDE01000001_1_38

2. L-Cysteine hydrogen-sulfide-lyase (deaminating; pyruvate-forming), EC 4.4.1.1
   H2O + L-Cysteine -> H+ + Pyruvate + NH3 + H2S  (cytosol)
   Genes: PPDE01000001_1_35 or PPDE01000001_1_36 or PPDE01000001_1_38 or PPDE01000009_1_57
   KEGG R00782; MetaNetX MNXR96994

3. L-Cystine L-Cysteine-lyase (deaminating), EC 4.4.1.1
   H2O + L-Cystine <-> Pyruvate + NH3 + Thiocysteine  (cytosol)
   Genes: PPDE01000001_1_35 or PPDE01000001_1_36 or PPDE01000001_1_38 or PPDE01000009_1_57
   KEGG R02408; MetaNetX MNXR96943

4. Selenomethionine methanethiol-lyase (deaminating), EC 4.4.1.1
   H2O + Selenomethionine <-> NH3 + 2-Oxobutyrate + Methaneselenol  (cytosol)
   Genes: PPDE01000001_1_35 or PPDE01000001_1_36 or PPDE01000001_1_38
   KEGG R04770; MetaNetX MNXR109104

5. Selenocystathionine Lysteine-lyase (deaminating), EC 4.4.1.1
   H2O + Selenocystathionine <-> NH3 + 2-Oxobutyrate + Selenocysteine  (cytosol)
   Genes: PPDE01000001_1_35 or PPDE01000001_1_36 or PPDE01000001_1_38
   KEGG R04930; MetaNetX MNXR104315

6. 2-Aminobut-2-enoate aminohydrolase (spontaneous), EC 4.4.1.1
   H2O + 2-Aminobut-2-enoate -> NH3 + 2-Oxobutyrate  (cytosol)
   Genes: PPDE01000001_1_35 or PPDE01000001_1_36 or PPDE01000001_1_38
   KEGG R08637; MetaNetX MNXR112157

Genes: PPDE01000001_1_35, PPDE01000001_1_36, PPDE01000001_1_38, PPDE01000009_1_57

Subsystem: L-cysteine biosynthesis III (from L-homocysteine)